JB_bin_5_pep (JianfengLiu1/Biohydrogen_GEMs_iMeta): Fatty Acid Metabolism
Organism: an organism or community that the file does not name
7 reactions.
The model file names no subsystems; reactions are grouped by the subsystem or pathway that their identifiers have in BiGG, VMH, KEGG or MetaCyc, so a group may be only a fragment of its pathway.

1. Linoleoyl-CoA hydrolase (18:2(9Z,12Z)), EC 3.1.2.2
   H2O + Linoleic coenzyme A -> Coenzyme A + H+ + Linoleic acid (all cis C18:2) n-6  (cytosol)

2. Fatty acid oxidation (octadecanoate)
   ATP + 9 Coenzyme A + 8 Flavin adenine dinucleotide oxidized + 8 H2O + 8 Nicotinamide adenine dinucleotide + Octadecanoate (n-C18:0) -> 9 Acetyl-CoA + AMP + 8 Flavin adenine dinucleotide reduced + 8 H+ + 8 Nicotinamide adenine dinucleotide - reduced + Diphosphate  (cytosol)

3. Fatty acid synthase  n C100, EC 2.3.1.85
   3 H+ + Malonyl CoA + 2 Nicotinamide adenine dinucleotide phosphate - reduced + Octanoate (n-C8:0) -> CO2 + Coenzyme A + Decanoate (n-C10:0) + H2O + 2 Nicotinamide adenine dinucleotide phosphate  (cytosol)

4. Fatty acid synthase  n C120, EC 2.3.1.85
   Decanoate (n-C10:0) + 3 H+ + Malonyl CoA + 2 Nicotinamide adenine dinucleotide phosphate - reduced -> CO2 + Coenzyme A + Dodecanoate (n-C12:0) + H2O + 2 Nicotinamide adenine dinucleotide phosphate  (cytosol)

5. Fatty acid synthase  n C161
   4 H+ + Malonyl CoA + 3 Nicotinamide adenine dinucleotide phosphate - reduced + O2 + Tetradecanoate (n-C14:0) -> CO2 + Coenzyme A + 3 H2O + Hexadecenoate (n-C16:1) + 3 Nicotinamide adenine dinucleotide phosphate  (cytosol)

6. Fatty acid synthase  n C181
   4 H+ + Hexadecanoate (n-C16:0) + Malonyl CoA + 3 Nicotinamide adenine dinucleotide phosphate - reduced + O2 -> CO2 + Coenzyme A + 3 H2O + 3 Nicotinamide adenine dinucleotide phosphate + Octadecenoate (n-C18:1)  (cytosol)

7. Palmitoyl Coenzyme A Hydrolase
   H2O + Vaccenyl coenzyme A -> Coenzyme A + H+ + Vaccenic acid  (cytosol)